EMBL GEMs Anaerofustis stercorihominis DSM 17244: Pentose phosphate pathway
Organism: Anaerofustis stercorihominis DSM 17244
7 reactions and 11 genes.
The model file names no subsystems; reactions are grouped by the subsystem or pathway that their identifiers have in BiGG, VMH, KEGG or MetaCyc, so a group may be only a fragment of its pathway.

reaction | equation | compartment | EC | gene rule | PMID
Ribose-5-phosphate isomerase | Alpha-D-Ribose 5-phosphate ⇌ D-Ribulose 5-phosphate | cytosol | 5.3.1.6 | ANASTE_RS05220 [WP_007049925_1] or rpiB [WP_007050957_1] | -
Ribulose 5-phosphate 3-epimerase | D-Ribulose 5-phosphate ⇌ D-Xylulose 5-phosphate | cytosol | 5.1.3.1 | ANASTE_RS06260 [WP_007050139_1] or rpe [WP_007050257_1] or rpe [WP_007050261_1] | -
Transketolase | Alpha-D-Ribose 5-phosphate + D-Xylulose 5-phosphate ⇌ Glyceraldehyde 3-phosphate + Sedoheptulose 7-phosphate | cytosol | 2.2.1.1 | ANASTE_RS10235 [WP_007050945_1] and ANASTE_RS10240 [WP_007050946_1] | -
Transaldolase | Glyceraldehyde 3-phosphate + Sedoheptulose 7-phosphate ⇌ D-Erythrose 4-phosphate + D-Fructose 6-phosphate | cytosol | 2.2.1.2 | WP_007049591.1 or WP_007050511.1 or ANASTE_RS08620 [WP_007050623_1] | -
Sedoheptulose 1,7-bisphosphate D-glyceraldehyde-3-phosphate-lyase | Sedoheptulose 1,7-bisphosphate ⇌ Dihydroxyacetone phosphate + D-Erythrose 4-phosphate | cytosol | 4.1.2.13 | ANASTE_RS01255 [WP_007049052_1] | -
Transketolase | D-Erythrose 4-phosphate + D-Xylulose 5-phosphate ⇌ D-Fructose 6-phosphate + Glyceraldehyde 3-phosphate | cytosol | 2.2.1.1 | ANASTE_RS10235 [WP_007050945_1] and ANASTE_RS10240 [WP_007050946_1] | -
Phosphofructokinase (s7p) | ATP + Sedoheptulose 7-phosphate → ADP + H+ + Sedoheptulose 1,7-bisphosphate | cytosol | 2.7.1.11 | pfkA [WP_007050750_1] | -